iZM4_478 (danlab-uw/zmRBA): Valine, Leucine, and Isoleucine Metabolism
Organism: Zymomonas mobilis subsp. mobilis ZM4 = ATCC 31821
15 reactions and 11 genes.

1. acetolactate synthase, EC 2.2.1.6
   H+ + 2 Pyruvate -> (S)-2-Acetolactate + CO2  (cytoplasm)
   Genes: (ZMO1139 and ZMO1140) or (ZMO0687 and ZMO1140)

2. ketol-acid reductoisomerase (2,3-dihydroxy-3-methylbutanoate), EC 1.1.1.86
   (R)-2,3-Dihydroxy-3-methylbutanoate + NADP+ <-> (S)-2-Acetolactate + H+ + NADPH  (cytoplasm)
   Genes: ZMO1141

3. dihydroxy-acid dehydratase (2,3-dihydroxy-3-methylbutanoate), EC 4.2.1.9
   (R)-2,3-Dihydroxy-3-methylbutanoate -> 3-Methyl-2-oxobutanoate + H2O  (cytoplasm)
   Genes: ZMO1792

4. 2-isopropylmalate synthase, EC 2.3.3.13
   3-Methyl-2-oxobutanoate + Acetyl-CoA + H2O -> 3-Carboxy-3-hydroxy-4-methylpentanoate + CoA + H+  (cytoplasm)
   Genes: ZMO0903

5. 2-isopropylmalate hydratase, EC 4.2.1.33
   2-Isopropylmaleate + H2O <-> 3-Carboxy-3-hydroxy-4-methylpentanoate  (cytoplasm)
   Genes: ZMO0105 and ZMO0106

6. valine transaminase, EC 2.6.1.42
   2-Oxoglutarate + L-Valine <-> 3-Methyl-2-oxobutanoate + L-Glutamate  (cytoplasm)
   Genes: ZMO0913

7. isoleucine transaminase, EC 2.6.1.42
   2-Oxoglutarate + L-Isoleucine <-> (S)-3-Methyl-2-oxopentanoate + L-Glutamate  (cytoplasm)
   Genes: ZMO0913

8. leucine transaminase (irreversible), EC 2.6.1.42
   4-Methyl-2-oxopentanoate + L-Glutamate -> 2-Oxoglutarate + L-Leucine  (cytoplasm)
   Genes: ZMO0913

9. 3-isopropylmalate dehydrogenase, EC 1.1.1.85
   3-Carboxy-2-hydroxy-4-methylpentanoate + NAD+ -> 3-Carboxy-4-methyl-2-oxopentanoate + H+ + NADH  (cytoplasm)
   Genes: ZMO0677

10. 2-Oxo-4-methyl-3-carboxypentanoate decarboxylation, EC 1.1.1.85
   3-Carboxy-4-methyl-2-oxopentanoate + H+ -> 4-Methyl-2-oxopentanoate + CO2  (cytoplasm)

11. 3-isopropylmalate dehydratase, EC 4.2.1.33
   3-Carboxy-2-hydroxy-4-methylpentanoate <-> 2-Isopropylmaleate + H2O  (cytoplasm)
   Genes: ZMO0105 and ZMO0106

12. L-threonine deaminase, EC 4.3.1.19
   L-Threonine -> 2-Oxobutanoate + Ammonium  (cytoplasm)
   Genes: ZMO1275

13. 2-aceto-2-hydroxybutanoate synthase, EC 2.2.1.6
   2-Oxobutanoate + H+ + Pyruvate -> (S)-2-Aceto-2-hydroxybutanoate + CO2  (cytoplasm)
   Genes: (ZMO1139 and ZMO1140) or (ZMO0687 and ZMO1140)

14. ketol-acid reductoisomerase (2-Acetolactate), EC 1.1.1.86
   (S)-2-Aceto-2-hydroxybutanoate + H+ + NADPH <-> (R)-2,3-Dihydroxy-3-methylpentanoate + NADP+  (cytoplasm)
   Genes: ZMO1141

15. Dihydroxy-acid dehydratase (2,3-dihydroxy-3-methylpentanoate), EC 4.2.1.9
   (R)-2,3-Dihydroxy-3-methylpentanoate -> (S)-3-Methyl-2-oxopentanoate + H2O  (cytoplasm)
   Genes: ZMO1792